Riboflavin metabolism in Cutibacterium acnes SK137
Subsystem of 553199.9 (emmamglass/PATHGENN), a genome-scale metabolic model of Cutibacterium acnes SK137. It holds 10 reactions and 11 genes.
The model file names no subsystems; reactions are grouped by the subsystem or pathway that their identifiers have in BiGG, VMH, KEGG or MetaCyc, so a group may be only a fragment of its pathway.
Gene identifiers with a prefix, such as tez:BKM78_06485, appear to be sequence matches in KEGG and can belong to other species.

reaction | equation | compartment | EC | gene rule | PMID
rxn31834_c: 5-amino-6-(5-phosphoribitylamino)uracil phosphatase | 5-Amino-6--5-phosphoribitylaminouracil + H2O => 4--1-D-Ribitylamino-5-aminouracil + Phosphate | cytosol | 3.1.3.-, 3.1.3.104 | tez:BKM78_06485 or tdf:H9L22_12865 or bsus:Q433_19655 or blut:EW640_12770 | -
rxn32021_c: 5-amino-6-(D-ribitylamino)uracil butanedionetransferase | 3-4-dihydroxy-2-butanone4-phosphate + 4--1-D-Ribitylamino-5-aminouracil => 2 H2O + Phosphate + H+ + 6-7-Dimethyl-8--1-D-ribityllumazine | cytosol | 2.5.1.78 | pak:HMPREF0675_4803 | -
rxn32591_c: 6,7-Dimethyl-8-(1-D-ribityl)lumazine:6,7-dimethyl-8-(1-D-ribityl) | 2 6-7-Dimethyl-8--1-D-ribityllumazine + H+ => Riboflavin + 4--1-D-Ribitylamino-5-aminouracil | cytosol | 2.5.1.9 | pak:HMPREF0675_4805 | -
rxn32424_c: ATP:riboflavin 5'-phosphotransferase | Riboflavin + ATP <=> FMN + ADP | cytosol | 2.7.1.26 | pak:HMPREF0675_3064 or pak:HMPREF0675_4540 or sbr:SY1_23010 | -
rxn38689_c: Fmn Hydrolase | H2O + FMN => Phosphate + H+ + Riboflavin | cytosol | 3.1.3.-, 3.1.3.102, 3.1.3.2 | pak:HMPREF0675_3064 | -
rxn33129_c: ATP:FMN adenylyltransferase | ATP + FMN => PPi + FAD | cytosol | 2.7.7.2 | pak:HMPREF0675_4540 or sbr:SY1_23010 | -
rxn33143_c: 5-Amino-6-(5-Phosphoribitylamino)Uracil:Nadp+ 1'-Oxidoreductase | NADP + 5-Amino-6--5-phosphoribitylaminouracil <=> NADPH + H+ + 5-Amino-6--5-phosphoribosylaminouracil | cytosol | 1.1.1.193 | pak:HMPREF0675_4806 | -
rxn32814_c: 3,4-Dihydroxy-2-butanone 4-phosphate synthase | D-Ribulose5-phosphate => Formate + H+ + 3-4-dihydroxy-2-butanone4-phosphate | cytosol | 4.1.99.12 | pac:PPA1750 | -
rxn32287_c: GTP 7,8-8,9-dihydrolase (diphosphate-forming) | 3 H2O + GTP => PPi + Formate + 3 H+ + 2,5-Diamino-6-(5'-phosphoribosylamino)-4-pyrimidineone | cytosol | 3.5.4.25 | pac:PPA1750 | -
rxn32932_c: 2,5-Diamino-6-hydroxy-4-(5-phosphoribosylamino)-pyrimidine 2-aminohydrolase | 2,5-Diamino-6-(5'-phosphoribosylamino)-4-pyrimidineone + H2O + H+ => 5-Amino-6--5-phosphoribosylaminouracil + NH3 | cytosol | 3.5.4.26 | pak:HMPREF0675_4806 | -